Polyketide sugar unit biosynthesis - Listeria monocytogenes SLCC2479 (serotype 3c)
KEGG pathway lmoy00523
Organism: Listeria monocytogenes SLCC2479 (serotype 3c) (Prokaryotes > Bacteria > Bacilli > Listeria)
Derived from the reference map by orthology, which does not show that the pathway is active here.
Class: Metabolism > Metabolism of terpenoids and polyketides

## dTDP-L-Rha biosynthesis, Glc-1P => dTDP-L-Rha (module M00793, complete in this genome)
Step 1: D-Glucose 1-phosphate => dTDP-glucose. dTTP + D-Glucose 1-phosphate <=> Diphosphate + dTDP-glucose (R02328, EC 2.7.7.24). Catalysed by glucose-1-phosphate thymidylyltransferase: LMOSLCC2479_1094.
Step 2: dTDP-glucose => dTDP-4-oxo-6-deoxy-D-glucose. dTDP-glucose <=> dTDP-4-oxo-6-deoxy-D-glucose + H2O (R06513, EC 4.2.1.46). Catalysed by dTDP-glucose 4,6-dehydratase: rfbB (LMOSLCC2479_1097).
Step 3: dTDP-4-oxo-6-deoxy-D-glucose <=> dTDP-4-dehydro-beta-L-rhamnose (R06514, EC 5.1.3.13). Catalysed by dTDP-4-dehydrorhamnose 3,5-epimerase: rfbC (LMOSLCC2479_1096).
Step 4: dTDP-4-dehydro-beta-L-rhamnose => dTDP-L-rhamnose. dTDP-L-rhamnose + NADP+ <=> dTDP-4-dehydro-beta-L-rhamnose + NADPH + H+ (R02777, EC 1.1.1.133). Catalysed by dTDP-4-dehydrorhamnose reductase: rfbD (LMOSLCC2479_1098).

## Modules complete in this genome
* dTDP-L-Rha biosynthesis, Glc-1P => dTDP-L-Rha (M00793)
